One subsystem of output_orthofinder_from_IAI1 (PaulineGHG/aucomana), a genome-scale metabolic model of an organism or community that the file does not name: 11 reactions and 5 genes.

- a (3R,5Z)-3-hydroxy-tetradec-5-enoyl-[acp] -> a (2E,5Z)-tetradeca-2,5-dienoyl-[acp] + H2O in the cytosol. beta-hydroxydecanoyl thioester dehydrase, encoded by c1090.
- a (2E,5Z)-tetradeca-2,5-dienoyl-[acp] + NADH + H+ -> a (5Z)-tetradec-5-enoyl-[acp] + NAD+ in the cytosol. enoyl-[acyl-carrier-protein] reductase, NADH-dependent, encoded by c1759.
- a (5Z)-tetradec-5-enoyl-[acp] + a malonyl-[acp] + H+ -> a (7Z)-3-oxo-hexadec-7-enoyl-[acp] + a soluble [acyl-carrier protein] + CO2 in the cytosol. 3-oxoacyl-[acyl-carrier-protein] synthase II, encoded by (c1365) or (c1360) or (c2869).
- a (3R,7Z)-3-hydroxy-hexadec-7-enoyl-[acp] -> a (2E,7Z)-hexadeca-2,7-dienoyl-[acp] + H2O in the cytosol. beta-hydroxydecanoyl thioester dehydrase, encoded by c1090.
- a (2E,7Z)-hexadeca-2,7-dienoyl-[acp] + NADH + H+ -> a (7Z)-hexadec-7-enoyl-[acp] + NAD+ in the cytosol. enoyl-[acyl-carrier-protein] reductase, NADH-dependent, encoded by c1759.
- a (7Z)-hexadec-7-enoyl-[acp] + a malonyl-[acp] + H+ -> a (9Z)-3-oxo-octadec-9-enoyl-[acp] + a soluble [acyl-carrier protein] + CO2 in the cytosol. 3-oxoacyl-[acyl-carrier-protein] synthase II, encoded by (c1365) or (c1360) or (c2869).
- a (3R,9Z)-3-hydroxy-octadec-9-enoyl-[acp] -> a (2E,9Z)-octadeca-2,9-dienoyl-[acp] + H2O in the cytosol. beta-hydroxydecanoyl thioester dehydrase, encoded by c1090.
- a (2E,9Z)-octadeca-2,9-dienoyl-[acp] + NADH + H+ -> an oleoyl-[acp] + NAD+ in the cytosol. enoyl-[acyl-carrier-protein] reductase, NADH-dependent, encoded by c1759.
- a (3R)-3-hydroxydodecanoyl-[acp] -> a (2E)-dodec-2-enoyl-[acp] + H2O in the cytosol. beta-hydroxydecanoyl thioester dehydrase, encoded by c1090.
- a (2E)-dodec-2-enoyl-[acp] -> a (3Z)-dodec-3-enoyl-[acp] in the cytosol. beta-hydroxydecanoyl thioester dehydrase, encoded by c1090.
- a (3Z)-dodec-3-enoyl-[acp] + a malonyl-[acp] + H+ -> a (5Z)-3-oxo-tetradec-5-enoyl-[acp] + a soluble [acyl-carrier protein] + CO2 in the cytosol. 3-oxoacyl-[acyl-carrier-protein] synthase II, encoded by (c1365) or (c1360) or (c2869).

Genes: c1090, c1365, c1360, c2869, c1759

Subsystem: oleate biosynthesis IV (anaerobic)